Transport in an organism or community that the file does not name
Subsystem of bin_13_unicycler (gzampieri/coco_paper), a genome-scale metabolic model of an organism or community that the file does not name. It holds 83 reactions and 79 genes.
The model file names no subsystems; reactions are grouped by the subsystem or pathway that their identifiers have in BiGG, VMH, KEGG or MetaCyc, so a group may be only a fragment of its pathway.

1. 2  hydroxymethyl phenol transport inout via proton symport (2HXMPt6)
   H+ [extracellular space] + 2 Hydroxymethyl phenol [extracellular space] ⇌ H+ [cytosol] + 2 Hydroxymethyl phenol [cytosol]

2. 2 Phosphoglycolate transport inout via proton symport (2PGLYCt6)
   H+ [extracellular space] + 2-Phosphoglycolate [extracellular space] ⇌ 2-Phosphoglycolate [cytosol] + H+ [cytosol]

3. 5 Methylthio D ribose transport inout via proton symport (5MTRt2)
   5-Methylthio-D-ribose [extracellular space] + H+ [extracellular space] ⇌ 5-Methylthio-D-ribose [cytosol] + H+ [cytosol]

4. 6 Phospho D gluconate transport inout via proton symport (6PGCt6)
   H+ [extracellular space] + 6-Phospho-D-gluconate [extracellular space] ⇌ 6-Phospho-D-gluconate [cytosol] + H+ [cytosol]

5. 4 aminobenzoate extracellular to cytosol (ABZtex)
   4-Aminobenzoate [extracellular space] ⇌ 4-Aminobenzoate [cytosol]

6. N-Acetyl-D-glucosamine transport via PEP:Pyr PTS (ACGApts)
   Phosphoenolpyruvate [cytosol] + N-Acetyl-D-glucosamine [extracellular space] → N-Acetyl-D-glucosamine 6-phosphate [cytosol] + Pyruvate [cytosol]
   Genes: bin_13_unicycler__2_116

7. L-alanine transport via ABC system (ALAabc)
   ATP [cytosol] + H2O [cytosol] + L-Alanine [extracellular space] → ADP [cytosol] + L-Alanine [cytosol] + H+ [cytosol] + Phosphate [cytosol]
   Genes: (bin_13_unicycler__2_89 and bin_13_unicycler__4_134 and bin_13_unicycler__4_81) or (bin_13_unicycler__4_133 and bin_13_unicycler__4_135 and bin_13_unicycler__4_136 and bin_13_unicycler__4_137 and bin_13_unicycler__4_79)

8. L-arabinose transport via ABC system (ARBabc), EC 3.6.3.17
   ATP [cytosol] + H2O [cytosol] + L-Arabinose [extracellular space] → ADP [cytosol] + L-Arabinose [cytosol] + H+ [cytosol] + Phosphate [cytosol]
   Genes: bin_13_unicycler__4_167 and bin_13_unicycler__4_174 and bin_13_unicycler__5_29

9. L-arabinose transport via proton symport (ARBt2r)
   L-Arabinose [extracellular space] + H+ [extracellular space] ⇌ L-Arabinose [cytosol] + H+ [cytosol]

10. Arbutin transport via PEPPyr PTS (ARBTpts)
   Phosphoenolpyruvate [cytosol] + Arbutin [extracellular space] → Arbutin 6-phosphate [cytosol] + Pyruvate [cytosol]
   Genes: bin_13_unicycler__2_116

11. Beta Alanine transport in via proton symport (BALAt2r)
   Beta-Alanine [extracellular space] + H+ [extracellular space] → Beta-Alanine [cytosol] + H+ [cytosol]

12. Calcium efflux  via ABC system (CA2abc1), EC 3.6.3, 3.6.3.8
   ATP [cytosol] + Calcium [cytosol] + H2O [cytosol] → ADP [cytosol] + H+ [cytosol] + Phosphate [cytosol] + Calcium [extracellular space]
   Genes: bin_13_unicycler__4_32

13. Cadmium transport out via ABC system (CD2abc1), EC 3.6.3.46
   ATP [cytosol] + Cadmium [cytosol] + H2O [cytosol] → ADP [cytosol] + H+ [cytosol] + Phosphate [cytosol] + Cadmium [extracellular space]
   Genes: bin_13_unicycler__4_34 or bin_13_unicycler__6_96

14. Choline transport via ABC system (CHLabc)
   ATP [cytosol] + H2O [cytosol] + Choline [extracellular space] → ADP [cytosol] + Choline [cytosol] + H+ [cytosol] + Phosphate [cytosol]
   Genes: bin_13_unicycler__17_7 or bin_13_unicycler__6_50

15. Choline sulfate transport in via ABC system (CHOLSabc_1)
   ATP [cytosol] + H2O [cytosol] + Choline sulfate [extracellular space] → ADP [cytosol] + H+ [cytosol] + Phosphate [cytosol] + Choline sulfate [cytosol]
   Genes: bin_13_unicycler__17_7

16. Cobalt transport via ABC system (COabc)
   ATP [cytosol] + H2O [cytosol] + Co2+ [extracellular space] → ADP [cytosol] + Co2+ [cytosol] + H+ [cytosol] + Phosphate [cytosol]
   Genes: bin_13_unicycler__3_142 or bin_13_unicycler__3_346 or (bin_13_unicycler__3_140 and bin_13_unicycler__3_141 and bin_13_unicycler__3_142)

17. COAt
   Coenzyme A [extracellular space] ⇌ Coenzyme A [cytosol]

18. Chromate transport out via proton antiport (CRO4t3)
   H+ [extracellular space] + Chromate [cytosol] → H+ [cytosol] + Chromate [extracellular space]
   Genes: bin_13_unicycler__2_48

19. Copper export via ATPase (Cut1), EC 3.6.3.4
   ATP [cytosol] + Cu2+ [cytosol] + H2O [cytosol] → ADP [cytosol] + H+ [cytosol] + Phosphate [cytosol] + Cu2+ [extracellular space]
   Genes: bin_13_unicycler__1_791

20. L cystine transport via ABC system (CYSTabc)
   ATP [cytosol] + H2O [cytosol] + L-Cystathionine [extracellular space] → ADP [cytosol] + L-Cystathionine [cytosol] + H+ [cytosol] + Phosphate [cytosol]

21. Dodecanoate transport via proton symport (DDCAt2pp)
   Dodecanoate (n-C12:0) [periplasm] + H+ [periplasm] → Dodecanoate (n-C12:0) [cytosol] + H+ [cytosol]

22. Dipeptide transport via ABC system  cgly (DIPEPabc15)
   ATP [cytosol] + H2O [cytosol] + Cys-Gly [extracellular space] → ADP [cytosol] + Cys-Gly [cytosol] + H+ [cytosol] + Phosphate [cytosol]
   Genes: bin_13_unicycler__10_20 and bin_13_unicycler__10_21 and bin_13_unicycler__10_22 and bin_13_unicycler__10_24

23. Iron (II) transport via ABC system (FE2abc)
   ATP [cytosol] + H2O [cytosol] + Fe2+ [extracellular space] → ADP [cytosol] + Fe2+ [cytosol] + H+ [cytosol] + Phosphate [cytosol]
   Genes: bin_13_unicycler__2_290 or bin_13_unicycler__5_168 or bin_13_unicycler__6_62 or (bin_13_unicycler__5_105 and bin_13_unicycler__6_62)

24. Iron (III) transport via ABC system (FE3abc), EC 3.6.3.30
   ATP [cytosol] + H2O [cytosol] + Fe3+ [extracellular space] → ADP [cytosol] + Fe3+ [cytosol] + H+ [cytosol] + Phosphate [cytosol]
   Genes: bin_13_unicycler__1_447 or bin_13_unicycler__1_448 or (bin_13_unicycler__1_447 and bin_13_unicycler__1_448)

25. D-fructose transport via PEP:Pyr PTS (FRUpts)
   Phosphoenolpyruvate [cytosol] + D-Fructose [extracellular space] → D-Fructose 1-phosphate [cytosol] + Pyruvate [cytosol]
   Genes: bin_13_unicycler__2_116

26. Galactitol transport via PEP:Pyr PTS (GALTpts)
   Phosphoenolpyruvate [cytosol] + Galactitol [extracellular space] → Galactitol 1-phosphate [cytosol] + Pyruvate [cytosol]
   Genes: bin_13_unicycler__2_116

27. D-glucosamine transport via PEP:Pyr PTS (GAMpts)
   Phosphoenolpyruvate [cytosol] + D-Glucosamine [extracellular space] → D-Glucosamine 6-phosphate [cytosol] + Pyruvate [cytosol]
   Genes: bin_13_unicycler__2_116

28. D-glucose transport via ABC system (GLCabc), EC 3.6.3.17
   ATP [cytosol] + H2O [cytosol] + D-Glucose [extracellular space] → ADP [cytosol] + D-Glucose [cytosol] + H+ [cytosol] + Phosphate [cytosol]
   Genes: bin_13_unicycler__1_525

29. D-glucose transport via PEP:Pyr PTS (GLCpts)
   Phosphoenolpyruvate [cytosol] + D-Glucose [extracellular space] → D-Glucose 6-phosphate [cytosol] + Pyruvate [cytosol]
   Genes: bin_13_unicycler__2_116

30. D-glucuronate transport via proton symport, reversible (GLCURt2r)
   D-Glucuronate [extracellular space] + H+ [extracellular space] ⇌ D-Glucuronate [cytosol] + H+ [cytosol]

31. L-glutamine transport via ABC system (GLNabc), EC 3.6.3.21
   ATP [cytosol] + H2O [cytosol] + L-Glutamine [extracellular space] → ADP [cytosol] + L-Glutamine [cytosol] + H+ [cytosol] + Phosphate [cytosol]
   Genes: bin_13_unicycler__1_233 or bin_13_unicycler__1_244 or (bin_13_unicycler__1_232 and bin_13_unicycler__1_233)

32. L-glutamate transport via ABC system (GLUabc), EC 3.6.3.21
   ATP [cytosol] + H2O [cytosol] + L-Glutamate [extracellular space] → ADP [cytosol] + L-Glutamate [cytosol] + H+ [cytosol] + Phosphate [cytosol]
   Genes: bin_13_unicycler__1_243 and bin_13_unicycler__1_244

33. Glucan transport via ATP transporter (GLUCAN2abc)
   ATP [cytosol] + H2O [cytosol] + Beta-1,3/1,4-glucan (Barley, n=6, Glc beta1->3,4 Glc) [extracellular space] → ADP [cytosol] + H+ [cytosol] + Phosphate [cytosol] + Beta-1,3/1,4-glucan (Barley, n=6, Glc beta1->3,4 Glc) [cytosol]

34. Glucan transport via ATP transporter (GLUCANabc)
   ATP [cytosol] + H2O [cytosol] + Beta-1,3/1,4-glucan (Barley, n=4, Glc beta1->3,4 Glc) [extracellular space] → ADP [cytosol] + H+ [cytosol] + Phosphate [cytosol] + Beta-1,3/1,4-glucan (Barley, n=4, Glc beta1->3,4 Glc) [cytosol]

35. Glycine betaine transport via ABC system (GLYBabc)
   ATP [cytosol] + H2O [cytosol] + Glycine betaine [extracellular space] → ADP [cytosol] + Glycine betaine [cytosol] + H+ [cytosol] + Phosphate [cytosol]
   Genes: bin_13_unicycler__17_7 or bin_13_unicycler__6_50

36. Glycine betaine transport via proton symport, reversible (GLYBt2r)
   Glycine betaine [extracellular space] + H+ [extracellular space] ⇌ Glycine betaine [cytosol] + H+ [cytosol]

37. Sn-Glycerol 3-phosphate transport via ABC system (GLYC3Pabc), EC 3.6.3.20
   ATP [cytosol] + H2O [cytosol] + Glycerol 3-phosphate [extracellular space] → ADP [cytosol] + Glycerol 3-phosphate [cytosol] + H+ [cytosol] + Phosphate [cytosol]
   Genes: (bin_13_unicycler__3_130 and bin_13_unicycler__4_168) or (bin_13_unicycler__3_131 and bin_13_unicycler__4_169) or (bin_13_unicycler__3_368 and bin_13_unicycler__5_30) or (bin_13_unicycler__3_129 and bin_13_unicycler__3_130 and bin_13_unicycler__4_168)

38. Hexadecanoate transport via proton symport (HDCAt2pp)
   H+ [periplasm] + Hexadecanoate (n-C16:0) [periplasm] → H+ [cytosol] + Hexadecanoate (n-C16:0) [cytosol]

39. L-histidine transport via ABC system (HISabc), EC 3.6.3.21
   ATP [cytosol] + H2O [cytosol] + L-Histidine [extracellular space] → ADP [cytosol] + H+ [cytosol] + L-Histidine [cytosol] + Phosphate [cytosol]
   Genes: bin_13_unicycler__1_232 and bin_13_unicycler__1_233

40. Hydroquinone transport inout via proton symport (HQNt6)
   H+ [extracellular space] + Hydroquinone [extracellular space] ⇌ H+ [cytosol] + Hydroquinone [cytosol]

41. Indoleacetaldehyde transport  extracellular (ID3ACALDt)
   Indole 3 acetaldehyde [cytosol] ⇌ Indole 3 acetaldehyde [extracellular space]

42. L-isoleucine transport via ABC system (ILEabc)
   ATP [cytosol] + H2O [cytosol] + L-Isoleucine [extracellular space] → ADP [cytosol] + H+ [cytosol] + L-Isoleucine [cytosol] + Phosphate [cytosol]
   Genes: (bin_13_unicycler__2_89 and bin_13_unicycler__4_134 and bin_13_unicycler__4_81) or (bin_13_unicycler__4_133 and bin_13_unicycler__4_135 and bin_13_unicycler__4_136 and bin_13_unicycler__4_137 and bin_13_unicycler__4_79)

43. L isoleucine reversible transport via proton symport (ILEt2r)
   H+ [extracellular space] + L-Isoleucine [extracellular space] ⇌ H+ [cytosol] + L-Isoleucine [cytosol]
   Genes: bin_13_unicycler__3_132 and bin_13_unicycler__3_133

44. Inositol transport in via ABC transport (INSTabc)
   ATP [cytosol] + H2O [cytosol] + Myo-Inositol [extracellular space] → ADP [cytosol] + H+ [cytosol] + Myo-Inositol [cytosol] + Phosphate [cytosol]
   Genes: bin_13_unicycler__17_7

45. Inositol transport in via proton symport (INSTt2)
   H+ [extracellular space] + Myo-Inositol [extracellular space] ⇌ H+ [cytosol] + Myo-Inositol [cytosol]

46. Lactose transport via ABC system (import) (LCTSabc)
   ATP [cytosol] + H2O [cytosol] + Lactose [extracellular space] → ADP [cytosol] + H+ [cytosol] + Lactose [cytosol] + Phosphate [cytosol]
   Genes: bin_13_unicycler__4_147 or (bin_13_unicycler__4_175 and bin_13_unicycler__4_176)

47. L-leucine transport via ABC system (LEUabc)
   ATP [cytosol] + H2O [cytosol] + L-Leucine [extracellular space] → ADP [cytosol] + H+ [cytosol] + L-Leucine [cytosol] + Phosphate [cytosol]
   Genes: (bin_13_unicycler__2_89 and bin_13_unicycler__4_134 and bin_13_unicycler__4_81) or (bin_13_unicycler__4_133 and bin_13_unicycler__4_135 and bin_13_unicycler__4_136 and bin_13_unicycler__4_137 and bin_13_unicycler__4_79)

48. L leucine reversible transport via proton symport (LEUt2r)
   H+ [extracellular space] + L-Leucine [extracellular space] ⇌ H+ [cytosol] + L-Leucine [cytosol]
   Genes: bin_13_unicycler__3_132 and bin_13_unicycler__3_133

49. Laminoribiose transport via ABC-transporter (LMN2abc)
   ATP [cytosol] + H2O [cytosol] + Laminaribiose [extracellular space] → ADP [cytosol] + H+ [cytosol] + Phosphate [cytosol] + Laminaribiose [cytosol]

50. MALTHPabc
   ATP [cytosol] + H2O [cytosol] + Maltoheptaose [extracellular space] → ADP [cytosol] + H+ [cytosol] + Maltoheptaose [cytosol] + Phosphate [cytosol]
   Genes: bin_13_unicycler__1_525

51. D-mannose transport via PEP:Pyr PTS (MANpts)
   Phosphoenolpyruvate [cytosol] + D-Mannose [extracellular space] → D-Mannose 6-phosphate [cytosol] + Pyruvate [cytosol]
   Genes: bin_13_unicycler__2_116

52. L-methionine transport via ABC system (METabc)
   ATP [cytosol] + H2O [cytosol] + L-Methionine [extracellular space] → ADP [cytosol] + H+ [cytosol] + L-Methionine [cytosol] + Phosphate [cytosol]
   Genes: bin_13_unicycler__1_195 or bin_13_unicycler__3_366 or bin_13_unicycler__9_129

53. Magnesium transport in/out via permease (no H+) (MGt5)
   Magnesium [extracellular space] → Magnesium [cytosol]
   Genes: bin_13_unicycler__6_101

54. Manganese transport via ABC system (MNabc), EC 3.6.3.35
   ATP [cytosol] + H2O [cytosol] + Mn2+ [extracellular space] → ADP [cytosol] + H+ [cytosol] + Mn2+ [cytosol] + Phosphate [cytosol]
   Genes: bin_13_unicycler__4_70 or (bin_13_unicycler__9_44 and bin_13_unicycler__9_45 and bin_13_unicycler__9_46)

55. Mannitol transport via PEP:Pyr PTS (MNLpts)
   Phosphoenolpyruvate [cytosol] + D-Mannitol [extracellular space] → D-Mannitol 1-phosphate [cytosol] + Pyruvate [cytosol]
   Genes: bin_13_unicycler__2_116

56. NADH: quinone oxidoreductas, NQR-type (NADHNQR)
   4 H+ [cytosol] + Sodium [cytosol] + Nicotinamide adenine dinucleotide - reduced [cytosol] + Ubiquinone-8 [cytosol] → Nicotinamide adenine dinucleotide [cytosol] + Ubiquinol-8 [cytosol] + 3 H+ [periplasm] + Sodium [periplasm]
   Genes: bin_13_unicycler__8_92

57. Sodium proton antiporter (H:NA is 2) (NAt3_2)
   Sodium [cytosol] + 2 H+ [extracellular space] → 2 H+ [cytosol] + Sodium [extracellular space]
   Genes: bin_13_unicycler__4_71

58. Nickel transport via ABC system (NIabc), EC 3.6.3.24
   ATP [cytosol] + H2O [cytosol] + Nickel [extracellular space] → ADP [cytosol] + H+ [cytosol] + Nickel [cytosol] + Phosphate [cytosol]
   Genes: bin_13_unicycler__3_366

59. Phosphate transport in/out via three Na+ symporter (PIt7)
   3 Sodium [extracellular space] + Phosphate [extracellular space] → 3 Sodium [cytosol] + Phosphate [cytosol]
   Genes: bin_13_unicycler__23_5

60. Inorganic diphosphatase (sodium translocation) (PPANA)
   H2O [cytosol] + Sodium [cytosol] + Diphosphate [cytosol] → H+ [cytosol] + 2 Phosphate [cytosol] + Sodium [extracellular space]
   Genes: bin_13_unicycler__13_12

61. L-proline transport via ABC system (PROabc)
   ATP [cytosol] + H2O [cytosol] + L-Proline [extracellular space] → ADP [cytosol] + H+ [cytosol] + Phosphate [cytosol] + L-Proline [cytosol]
   Genes: bin_13_unicycler__3_86 or bin_13_unicycler__6_50

62. Putrescine transport via ABC system (PTRCabc), EC 3.6.3.31
   ATP [cytosol] + H2O [cytosol] + Putrescine [extracellular space] → ADP [cytosol] + H+ [cytosol] + Phosphate [cytosol] + Putrescine [cytosol]
   Genes: bin_13_unicycler__1_195

63. Riboflavin transport in via proton symport (RIBFLVt2)
   H+ [extracellular space] + Riboflavin [extracellular space] → H+ [cytosol] + Riboflavin [cytosol]
   Genes: bin_13_unicycler__3_188

64. Ferredoxin:NAD oxidoreductase ( 2 protons traslocation) (RNF)
   3 H+ [cytosol] + Nicotinamide adenine dinucleotide [cytosol] + Ferredoxin (reduced form 4:2) [cytosol] → Nicotinamide adenine dinucleotide - reduced [cytosol] + 2 H+ [extracellular space] + Ferredoxin (oxidized form 4:2) [cytosol]
   Genes: bin_13_unicycler__8_88 and bin_13_unicycler__8_89 and bin_13_unicycler__8_90 and bin_13_unicycler__8_91 and bin_13_unicycler__8_92 and bin_13_unicycler__8_93

65. Salicin transport via PEP:Pyr PTS (SALCpts)
   Phosphoenolpyruvate [cytosol] + Salicin [extracellular space] → Pyruvate [cytosol] + Salicin 6-phosphate [cytosol]
   Genes: bin_13_unicycler__2_116

66. L-serine transport via ABC system (periplasm) (SERabcpp)
   ATP [cytosol] + H2O [cytosol] + L-Serine [periplasm] → ADP [cytosol] + H+ [cytosol] + Phosphate [cytosol] + L-Serine [cytosol]
   Genes: bin_13_unicycler__6_50

67. Sulfate transport in via proton symport (SO4t2)
   H+ [extracellular space] + Sulfate [extracellular space] → H+ [cytosol] + Sulfate [cytosol]
   Genes: bin_13_unicycler__6_190

68. Spermidine transport via ABC system (SPMDabc), EC 3.6.3.31
   ATP [cytosol] + H2O [cytosol] + Spermidine [extracellular space] → ADP [cytosol] + H+ [cytosol] + Phosphate [cytosol] + Spermidine [cytosol]
   Genes: bin_13_unicycler__1_195 or bin_13_unicycler__9_24

69. Sulfur diffusion (St)
   Sulfur [extracellular space] ⇌ Sulfur [cytosol]
   Genes: none (spontaneous)

70. Trehalose  transport via ABC system (TREabc)
   ATP [cytosol] + H2O [cytosol] + Trehalose [extracellular space] → ADP [cytosol] + H+ [cytosol] + Phosphate [cytosol] + Trehalose [cytosol]
   Genes: bin_13_unicycler__1_525

71. Tetradecanoate transport via proton symport (TTDCAt2pp)
   H+ [periplasm] + Tetradecanoate (n-C14:0) [periplasm] → H+ [cytosol] + Tetradecanoate (n-C14:0) [cytosol]

72. Uracil transport in via proton symport (URAt2)
   H+ [extracellular space] + Uracil [extracellular space] → H+ [cytosol] + Uracil [cytosol]
   Genes: bin_13_unicycler__9_47

73. L-valine transport via ABC system (VALabc)
   ATP [cytosol] + H2O [cytosol] + L-Valine [extracellular space] → ADP [cytosol] + H+ [cytosol] + Phosphate [cytosol] + L-Valine [cytosol]
   Genes: (bin_13_unicycler__2_89 and bin_13_unicycler__4_134 and bin_13_unicycler__4_81) or (bin_13_unicycler__4_133 and bin_13_unicycler__4_135 and bin_13_unicycler__4_136 and bin_13_unicycler__4_137 and bin_13_unicycler__4_79)

74. L valine reversible transport via proton symport (VALt2r)
   H+ [extracellular space] + L-Valine [extracellular space] ⇌ H+ [cytosol] + L-Valine [cytosol]
   Genes: bin_13_unicycler__3_132 and bin_13_unicycler__3_133

75. Xylotriose ABC transport (XYL3abc)
   ATP [cytosol] + H2O [cytosol] + Xylotriose [extracellular space] → ADP [cytosol] + H+ [cytosol] + Phosphate [cytosol] + Xylotriose [cytosol]

76. D-xylose transport via ABC system (XYLabc)
   ATP [cytosol] + H2O [cytosol] + D-Xylose [extracellular space] → ADP [cytosol] + H+ [cytosol] + Phosphate [cytosol] + D-Xylose [cytosol]
   Genes: bin_13_unicycler__1_525 or (bin_13_unicycler__9_89 and bin_13_unicycler__9_90 and bin_13_unicycler__9_91 and bin_13_unicycler__9_92)

77. Oligo-xylan ABC transport (XYLANabc)
   ATP [cytosol] + H2O [cytosol] + Xylan (4 backbone units, 1 glcur side chain) [extracellular space] → ADP [cytosol] + H+ [cytosol] + Phosphate [cytosol] + Xylan (4 backbone units, 1 glcur side chain) [cytosol]
   Genes: bin_13_unicycler__9_89 and bin_13_unicycler__9_90 and bin_13_unicycler__9_91 and bin_13_unicycler__9_92

78. Xylobiose ABC transport (XYLBabc)
   ATP [cytosol] + H2O [cytosol] + Xylobiose [extracellular space] → ADP [cytosol] + H+ [cytosol] + Phosphate [cytosol] + Xylobiose [cytosol]

79. Zinc transport via ABC system (ZNabc), EC 3.6.3.5
   ATP [cytosol] + H2O [cytosol] + Zinc [extracellular space] → ADP [cytosol] + H+ [cytosol] + Phosphate [cytosol] + Zinc [cytosol]
   Genes: bin_13_unicycler__3_346 or bin_13_unicycler__4_70 or (bin_13_unicycler__9_44 and bin_13_unicycler__9_45 and bin_13_unicycler__9_46)

80. Acetoin transport via ABC system (ACTNabc)
   ATP [cytosol] + H2O [cytosol] + R Acetoin [extracellular space] → ADP [cytosol] + H+ [cytosol] + Phosphate [cytosol] + R Acetoin [cytosol]
   Genes: bin_13_unicycler__13_7 and bin_13_unicycler__1_650 and bin_13_unicycler__9_66

81. Acetoin efflux  via ABC system (ACTNabc1)
   ATP [cytosol] + H2O [cytosol] + R Acetoin [cytosol] → ADP [cytosol] + H+ [cytosol] + Phosphate [cytosol] + R Acetoin [extracellular space]
   Genes: bin_13_unicycler__13_7 and bin_13_unicycler__1_650 and bin_13_unicycler__9_66

82. D-ribose transport via ABC system (RIBabc), EC 3.6.3.17
   ATP [cytosol] + H2O [cytosol] + D-Ribose [extracellular space] → ADP [cytosol] + H+ [cytosol] + Phosphate [cytosol] + D-Ribose [cytosol]
   Genes: bin_13_unicycler__1_525 or bin_13_unicycler__3_86

83. D ribose transport out via ABC system (RIBabc1)
   ATP [cytosol] + H2O [cytosol] + D-Ribose [cytosol] → ADP [cytosol] + H+ [cytosol] + Phosphate [cytosol] + D-Ribose [extracellular space]
   Genes: bin_13_unicycler__3_86

Genes: bin_13_unicycler__2_116, bin_13_unicycler__13_7, bin_13_unicycler__1_650, bin_13_unicycler__9_66, bin_13_unicycler__2_89, bin_13_unicycler__4_134, bin_13_unicycler__4_81, bin_13_unicycler__4_133, bin_13_unicycler__4_135, bin_13_unicycler__4_136, bin_13_unicycler__4_137, bin_13_unicycler__4_79, bin_13_unicycler__4_167, bin_13_unicycler__4_174, bin_13_unicycler__5_29, bin_13_unicycler__4_32, bin_13_unicycler__4_34, bin_13_unicycler__6_96, bin_13_unicycler__17_7, bin_13_unicycler__6_50, bin_13_unicycler__3_142, bin_13_unicycler__3_346, bin_13_unicycler__3_140, bin_13_unicycler__3_141, bin_13_unicycler__2_48, bin_13_unicycler__1_791, bin_13_unicycler__10_20, bin_13_unicycler__10_21, bin_13_unicycler__10_22, bin_13_unicycler__10_24, bin_13_unicycler__2_290, bin_13_unicycler__5_168, bin_13_unicycler__6_62, bin_13_unicycler__5_105, bin_13_unicycler__1_447, bin_13_unicycler__1_448, bin_13_unicycler__1_525, bin_13_unicycler__1_233, bin_13_unicycler__1_244, bin_13_unicycler__1_232, bin_13_unicycler__1_243, bin_13_unicycler__3_130, bin_13_unicycler__4_168, bin_13_unicycler__3_131, bin_13_unicycler__4_169, bin_13_unicycler__3_368, bin_13_unicycler__5_30, bin_13_unicycler__3_129, bin_13_unicycler__3_132, bin_13_unicycler__3_133, bin_13_unicycler__4_147, bin_13_unicycler__4_175, bin_13_unicycler__4_176, bin_13_unicycler__1_195, bin_13_unicycler__3_366, bin_13_unicycler__9_129, bin_13_unicycler__6_101, bin_13_unicycler__4_70, bin_13_unicycler__9_44, bin_13_unicycler__9_45, bin_13_unicycler__9_46, bin_13_unicycler__8_92, bin_13_unicycler__4_71, bin_13_unicycler__23_5, bin_13_unicycler__13_12, bin_13_unicycler__3_86, bin_13_unicycler__3_188, bin_13_unicycler__8_88, bin_13_unicycler__8_89, bin_13_unicycler__8_90, bin_13_unicycler__8_91, bin_13_unicycler__8_93, bin_13_unicycler__6_190, bin_13_unicycler__9_24, bin_13_unicycler__9_47, bin_13_unicycler__9_89, bin_13_unicycler__9_90, bin_13_unicycler__9_91, bin_13_unicycler__9_92